One subsystem of Path2Models BMID000000141864, a genome-scale metabolic model of Maricaulis maris (strain MCS10): 26 reactions and 38 genes.
The model assigns no subsystems; reactions are grouped by the KEGG pathway of their KEGG reaction, so a group may be only a fragment of its pathway. Arrows are two-way because the pipeline did not curate directions.

- D-fructofuranose 1,6-bisphosphate(4-) <-> D-glyceraldehyde 3-phosphate + glycerone phosphate in the intracellular. D-fructose-1,6-bisphosphate D-glyceraldehyde-3-phosphate-lyase (glycerone-phosphate-forming) (EC 4.1.2.13), encoded by Mmar10_2595 or MetaCyc_GHNB_2647_MONOMER. KEGG R01068, R01070.
- H2O + D-fructofuranose 1,6-bisphosphate(4-) <-> beta-D-fructofuranose 6-phosphate(2-) + phosphate in the intracellular. D-Fructose-1,6-bisphosphate 1-phosphohydrolase (EC 3.1.3.11), encoded by Mmar10_1507 or MetaCyc_GHNB_1538_MONOMER. KEGG R00762, R04780.
- H(+) + D-fructofuranose 1,6-bisphosphate(4-) + ADP <-> ATP + beta-D-fructofuranose 6-phosphate(2-) in the intracellular. ATP:D-fructose-6-phosphate 1-phosphotransferase (EC 2.7.1.11), encoded by Mmar10_1507. KEGG R00756, R04779.
- 2-oxoglutarate + O-phospho-L-serine <-> 3-phospho-hydroxypyruvate + L-glutamate in the intracellular. 3-Phosphoserine:2-oxoglutarate aminotransferase (EC 2.6.1.52), encoded by Mmar10_0555 or MetaCyc_GHNB_564_MONOMER. KEGG R04173.
- H(+) + NADH(2-) + 3-phospho-hydroxypyruvate <-> 3-phospho-D-glycerate + NAD(+) in the intracellular. 3-Phospho-D-glycerate:NAD+ 2-oxidoreductase (EC 1.1.1.95), encoded by MetaCyc_GHNB_155_MONOMER. KEGG R01513.
- 3-phospho-D-glycerate <-> 2-phospho-D-glycerate in the intracellular. 2-Phospho-D-glycerate 2,3-phosphomutase (EC 5.4.2.1, 5.4.2.4), encoded by Mmar10_0362 or Mmar10_2498 or MetaCyc_GHNB_368_MONOMER or MetaCyc_GHNB_855_MONOMER or MetaCyc_GHNB_2549_MONOMER. KEGG R01518.
- H2O + phosphoenolpyruvate <-> 2-phospho-D-glycerate in the intracellular. 2-phospho-D-glycerate hydro-lyase (phosphoenolpyruvate-forming) (EC 4.2.1.11), encoded by Mmar10_1413 or MetaCyc_GHNB_1440_MONOMER. KEGG R00658.
- H(+) + NADH(2-) + oxaloacetate <-> NAD(+) + (S)-malate in the intracellular. (S)-malate:NAD+ oxidoreductase (EC 1.1.1.299, 1.1.1.37, 1.1.1.38), encoded by Mmar10_2829 or MetaCyc_GHNB_2882_MONOMER. KEGG R00342.
- formate + NAD(+) <-> NADH(2-) + CO(2) in the intracellular. Formate:NAD+ oxidoreductase (EC 1.2.1.2), encoded by Mmar10_2684 or MetaCyc_GHNB_2736_MONOMER. KEGG R00519.
- H(+) + CO(2) + reduced ferredoxin + acetyl-CoA(4-) <-> CoA + oxidized ferredoxin + pyruvate in the intracellular. pyruvate:ferredoxin 2-oxidoreductase (CoA-acetylating) (EC 1.2.7.-, 1.2.7.1), encoded by Mmar10_0709 or Mmar10_1415 or Mmar10_1418 or Mmar10_1420 or Mmar10_1425 or Mmar10_2813. KEGG R01196.
- H2O + pyruvate + ATP <-> 2 H(+) + AMP + phosphoenolpyruvate + phosphate in the intracellular. ATP:pyruvate,water phosphotransferase (EC 2.7.9.2), no gene assigned. KEGG R00199.
- H(+) + oxaloacetate + phosphate <-> CO(2) + H2O + phosphoenolpyruvate in the intracellular. phosphate:oxaloacetate carboxy-lyase (adding phosphate;phosphoenolpyruvate-forming) (EC 4.1.1.31), encoded by Mmar10_1100. KEGG R00345.
- formate + NADP(+) <-> CO(2) + NADPH in the intracellular. formate:NADP+ oxidoreductase (EC 1.2.1.2, 1.2.1.43), encoded by Mmar10_2684 or MetaCyc_GHNB_2736_MONOMER. KEGG R00134.
- H(+) + NADH(2-) + S-formylglutathionate(1-) <-> S-(hydroxymethyl)glutathione(1-) + NAD(+) in the intracellular. S-(hydroxymethyl)glutathione dehydrogenase (EC 1.-.-.-, 1.1.1.284), encoded by Mmar10_0803. KEGG R06983.
- formaldehyde + glutathione <-> S-(hydroxymethyl)glutathione(1-) in the intracellular. S-(hydroxymethyl)glutathione synthase (EC 4.4.1.22), no gene assigned. KEGG R06982.
- H(+) + NADH(2-) + formaldehyde <-> methanol + NAD(+) in the intracellular. methanol:NAD+ oxidoreductase (EC 1.1.1.244), encoded by Mmar10_2686. KEGG R00605.
- hydrogen peroxide + formaldehyde <-> methanol + dioxygen in the intracellular. Methanol:oxygen oxidereductase (EC 1.1.3.13), encoded by Mmar10_2686. KEGG R00608.
- 2 H(+) + 2 ferrocytochrome c + formaldehyde <-> methanol + 2 ferricytochrome c in the intracellular. methanol:ferricytochrome-c oxidoreductase (EC 1.1.2.7), encoded by Mmar10_2686. KEGG R01146.
- H2O + O-phospho-L-serine <-> L-serine + phosphate in the intracellular. O-phospho-L-serine phosphohydrolase (EC 3.1.3.2, 3.1.3.26, 3.1.3.3, 3.1.3.8), encoded by Mmar10_0152. KEGG R00582.
- (6R)-5,10-methylenetetrahydrofolate + H2O + glycine <-> L-serine + (6S)-5,6,7,8-tetrahydrofolate in the intracellular. 5,10-Methylenetetrahydrofolate:glycine hydroxymethyltransferase (EC 2.1.2.1), encoded by Mmar10_1537 or Mmar10_2211 or MetaCyc_GHNB_2303_MONOMER or MetaCyc_GHNB_1569_MONOMER. KEGG R00945.
- H2O + glycine + 5,10-methylenetetrahydromethanopterin(3-) <-> L-serine + 5,6,7,8-tetrahydromethanopterin(3-) in the intracellular. 5,10-methylenetetrahydromethanopterin:glycine hydroxymethyltransferase (EC 2.1.2.-, 2.1.2.1), encoded by Mmar10_1537. KEGG R09099.
- L-serine + glyoxylate <-> glycine + 3-hydroxypyruvate in the intracellular. L-Serine:glyoxylate aminotransferase (EC 2.6.1.45), encoded by Mmar10_1537. KEGG R00588.
- acetyl phosphate(2-) + ADP <-> acetate + ATP in the intracellular. ATP:acetate phosphotransferase (EC 2.7.2.1, 2.7.2.15), encoded by Mmar10_0189 or MetaCyc_GHNB_195_MONOMER. KEGG R00315.
- diphosphate(3-) + AMP + acetyl-CoA(4-) <-> CoA + acetate + ATP in the intracellular. Acetate:CoA ligase (AMP-forming) (EC 6.2.1.1), encoded by Mmar10_1621 or MetaCyc_GHNB_1653_MONOMER. KEGG R00235.
- H2O + S-formylglutathionate(1-) <-> H(+) + formate + glutathione in the intracellular. S-Formylglutathione hydrolase (EC 3.1.2.12), encoded by Mmar10_0807. KEGG R00527.
- CoA + acetyl phosphate(2-) <-> acetyl-CoA(4-) + phosphate in the intracellular. acetyl-CoA:phosphate acetyltransferase (EC 2.3.1.8), encoded by MetaCyc_GHNB_3074_MONOMER. KEGG R00230.

Genes: Mmar10_2595, MetaCyc_GHNB_2647_MONOMER, Mmar10_1413, MetaCyc_GHNB_1440_MONOMER, Mmar10_0362, Mmar10_2498, MetaCyc_GHNB_368_MONOMER, MetaCyc_GHNB_855_MONOMER, MetaCyc_GHNB_2549_MONOMER, Mmar10_1507, MetaCyc_GHNB_1538_MONOMER, Mmar10_1621, MetaCyc_GHNB_1653_MONOMER, Mmar10_2829, MetaCyc_GHNB_2882_MONOMER, Mmar10_0555, MetaCyc_GHNB_564_MONOMER, Mmar10_0152, Mmar10_1537, Mmar10_2211, MetaCyc_GHNB_2303_MONOMER, MetaCyc_GHNB_1569_MONOMER, Mmar10_0189, MetaCyc_GHNB_195_MONOMER, Mmar10_2684, MetaCyc_GHNB_2736_MONOMER, Mmar10_0807, Mmar10_0803, Mmar10_2686, Mmar10_0709, Mmar10_1415, Mmar10_1418, Mmar10_1420, Mmar10_1425, Mmar10_2813, Mmar10_1100, MetaCyc_GHNB_155_MONOMER, MetaCyc_GHNB_3074_MONOMER

Subsystem: Methane metabolism